A KEGG organism pathway
Organism: Brumicola nitratireducens (Prokaryotes > Bacteria > other Gammaproteobacteria > Brumicola) (part 6 of 8)
Derived from the reference map by orthology, which does not show that the pathway is active here.

Further reactions
* Acyl-carrier protein <=> Pantetheine 4'-phosphate. Acyl-carrier protein + H2O <=> Pantetheine 4'-phosphate + Apo-[acyl-carrier protein] (R01623, EC 3.1.4.14). Catalysed by acyl carrier protein phosphodiesterase: GNIT_3614.
* Pantetheine 4'-phosphate <=> Dephospho-CoA. Dephospho-CoA + H2O <=> Pantetheine 4'-phosphate + AMP (R03036, EC 3.6.1.9). Catalysed by nucleoside triphosphate diphosphatase: mazG (GNIT_0725).
* Acetoacetyl-CoA <=> Acetoacetate. Succinyl-CoA + Acetoacetate <=> Succinate + Acetoacetyl-CoA (R00410, EC 2.8.3.5). Catalysed by 3-oxoacid CoA-transferase subunit A: scoA (GNIT_1960); 3-oxoacid CoA-transferase subunit B: scoB (GNIT_1961).
* (S)-3-Hydroxybutanoyl-CoA <=> (R)-3-Hydroxybutanoyl-CoA (R03276, EC 5.1.2.3). Catalysed by 3-hydroxyacyl-CoA dehydrogenase / enoyl-CoA hydratase / 3-hydroxybutyryl-CoA epimerase: fadJ; 3-hydroxyacyl-CoA dehydrogenase / enoyl-CoA hydratase / 3-hydroxybutyryl-CoA epimerase / enoyl-CoA isomerase: fadB.
* (R)-3-Hydroxybutanoyl-CoA <=> Poly-beta-hydroxybutyrate. n (R)-3-Hydroxybutanoyl-CoA <=> Poly-beta-hydroxybutyrate + n CoA (R04254, EC 2.3.1.304). Catalysed by poly[(R)-3-hydroxyalkanoate] polymerase subunit PhaC: phbC (GNIT_0410), phbC (GNIT_3411).
* Poly-beta-hydroxybutyrate <=> (R)-3-((R)-3-Hydroxybutanoyloxy)butanoate. Poly-beta-hydroxybutyrate + H2O <=> Poly[(R)-3-hydroxybutanoate]x + (R)-3-((R)-3-Hydroxybutanoyloxy)butanoate (R05118, EC 3.1.1.75). Catalysed by poly(3-hydroxybutyrate) depolymerase: phaZ (GNIT_0406).
* Crotonoyl-CoA <=> Butanoyl-CoA. Butanoyl-CoA + NAD+ <=> Crotonoyl-CoA + NADH + H+ (R01171, EC 1.3.1.44). Catalysed by enoyl-[acyl-carrier protein] reductase / trans-2-enoyl-CoA reductase (NAD+): GNIT_0762.
* Propanoyl-CoA <=> Propanoyl phosphate. Propanoyl-CoA + Orthophosphate <=> Propanoyl phosphate + CoA (R00921, EC 2.3.1.8). Catalysed by phosphate acetyltransferase: GNIT_3412.
* Propanoyl-CoA <=> 2-Methylacetoacetyl-CoA. Propanoyl-CoA + Acetyl-CoA <=> CoA + 2-Methylacetoacetyl-CoA (R00927, EC 2.3.1.16). Catalysed by acetyl-CoA acyltransferase: fadA, GNIT_3171.
* Propanoyl-CoA <=> Enzyme N6-(S-propyldihydrolipoyl)lysine. Propanoyl-CoA + Enzyme N6-(dihydrolipoyl)lysine <=> CoA + Enzyme N6-(S-propyldihydrolipoyl)lysine (R10998, EC 2.3.1.168). Catalysed by 2-oxoisovalerate dehydrogenase E2 component (dihydrolipoyl transacylase): bkdB.
* 2,5-Dichloro-4-oxohex-2-enedioate <=> 2,5-Dichloro-carboxymethylenebut-2-en-4-olide. 2,5-Dichloro-carboxymethylenebut-2-en-4-olide + H2O <=> 2,5-Dichloro-4-oxohex-2-enedioate (R06835, EC 3.1.1.45). Catalysed by carboxymethylenebutenolidase: GNIT_0076.
* L-Glutamate <=> L-Glutamine. L-Glutamine + H2O <=> L-Glutamate + Ammonia (R00256, EC 3.5.1.2, 6.3.5.5). Catalysed by glutaminase: GNIT_0245; carbamoyl-phosphate synthase large subunit: carB; carbamoyl-phosphate synthase small subunit: carA.
* 2-Oxoglutarate <=> L-Glutamate. 2 L-Glutamate + NADP+ <=> L-Glutamine + 2-Oxoglutarate + NADPH + H+ (R00114, EC 1.4.1.13). Catalysed by glutamate synthase (NADPH) large chain: gltB; glutamate synthase (NADPH) small chain: gltD.
* L-Glutamate <=> (S)-1-Pyrroline-5-carboxylate. (S)-1-Pyrroline-5-carboxylate + NAD+ + 2 H2O <=> L-Glutamate + NADH + H+ (R00707, EC 1.2.1.88). Catalysed by RHH-type transcriptional regulator, proline utilization regulon repressor / proline dehydrogenase / delta 1-pyrroline-5-carboxylate dehydrogenase: putA.
* 2-Oxoglutarate <=> L-Glutamate. L-Glutamate + NAD+ + H2O <=> 2-Oxoglutarate + Ammonia + NADH + H+ (R00243, EC 1.4.1.2). Catalysed by glutamate dehydrogenase: GNIT_1881.
* (4R)-4-Hydroxy-2-oxoglutarate <=> L-erythro-4-Hydroxyglutamate. L-erythro-4-Hydroxyglutamate + 2-Oxoglutarate <=> (4R)-4-Hydroxy-2-oxoglutarate + L-Glutamate (R05052, EC 2.6.1.1). Catalysed by aspartate aminotransferase: aspC.
* L-erythro-4-Hydroxyglutamate <=> L-1-Pyrroline-3-hydroxy-5-carboxylate. L-1-Pyrroline-3-hydroxy-5-carboxylate + NAD+ + 2 H2O <=> L-erythro-4-Hydroxyglutamate + NADH + H+ (R04444, EC 1.2.1.88). Catalysed by RHH-type transcriptional regulator, proline utilization regulon repressor / proline dehydrogenase / delta 1-pyrroline-5-carboxylate dehydrogenase: putA.
* L-erythro-4-Hydroxyglutamate <=> L-1-Pyrroline-3-hydroxy-5-carboxylate. L-1-Pyrroline-3-hydroxy-5-carboxylate + NADP+ + 2 H2O <=> L-erythro-4-Hydroxyglutamate + NADPH + H+ (R04445, EC 1.2.1.88). Catalysed by RHH-type transcriptional regulator, proline utilization regulon repressor / proline dehydrogenase / delta 1-pyrroline-5-carboxylate dehydrogenase: putA.
* L-erythro-4-Hydroxyglutamate <=> L-4-Hydroxyglutamate semialdehyde. L-erythro-4-Hydroxyglutamate + NADH + H+ <=> L-4-Hydroxyglutamate semialdehyde + NAD+ + H2O (R05051, EC 1.2.1.88). Catalysed by RHH-type transcriptional regulator, proline utilization regulon repressor / proline dehydrogenase / delta 1-pyrroline-5-carboxylate dehydrogenase: putA.
* (4R)-4-Hydroxy-2-oxoglutarate <=> L-erythro-4-Hydroxyglutamate. D-Aspartate + (4R)-4-Hydroxy-2-oxoglutarate <=> Oxaloacetate + L-erythro-4-Hydroxyglutamate (R05053, EC 2.6.1.21). Catalysed by D-alanine transaminase: dat (GNIT_1944).
* Glycine <=> L-2-Amino-3-oxobutanoic acid. Acetyl-CoA + Glycine <=> CoA + L-2-Amino-3-oxobutanoic acid (R00371, EC 2.3.1.29). Catalysed by glycine C-acetyltransferase: kbl (GNIT_0063).
* Glycine <=> L-Threonine. L-Threonine <=> Glycine + Acetaldehyde (R00751, EC 4.1.2.48). Catalysed by threonine aldolase: GNIT_1586.
* L-Threonine <=> L-2-Amino-3-oxobutanoic acid. L-Threonine + NAD+ <=> L-2-Amino-3-oxobutanoic acid + NADH + H+ (R01465, EC 1.1.1.103). Catalysed by threonine 3-dehydrogenase: tdh (GNIT_0064).
* L-Aspartate <=> N-Acetyl-L-aspartate. N-Acetyl-L-aspartate + H2O <=> Acetate + L-Aspartate (R00488, EC 3.5.1.15). Catalysed by aspartoacylase: GNIT_2683.
* L-Aspartate <=> D-Aspartate (R00491, EC 5.1.1.13). Catalysed by aspartate racemase: GNIT_0683.
* Pyruvate <=> (S)-Lactate. (S)-Lactate + 2 Ferricytochrome c <=> Pyruvate + 2 Ferrocytochrome c + 2 H+ (R00196, EC 1.1.2.3). Catalysed by L-lactate dehydrogenase (cytochrome): GNIT_0297.
* Acetate <=> Acetyl adenylate. ATP + Acetate <=> Diphosphate + Acetyl adenylate (R00316, EC 6.2.1.1). Catalysed by acetyl-CoA synthetase: GNIT_2791, GNIT_2869.
* Acetyl adenylate <=> Acetyl-CoA. Acetyl adenylate + CoA <=> AMP + Acetyl-CoA (R00236, EC 6.2.1.1). Catalysed by acetyl-CoA synthetase: GNIT_2791, GNIT_2869.
* Acetaldehyde <=> Acetate. Acetaldehyde + NAD+ + H2O <=> Acetate + NADH + H+ (R00710, EC 1.2.1.3). Catalysed by aldehyde dehydrogenase (NAD+): GNIT_0627; alcohol / (R,R)-butanediol / aldehyde dehydrogenase: GNIT_0419.
* Pyruvate <=> Acetyl-CoA. Pyruvate + CoA + NAD+ <=> Acetyl-CoA + CO2 + NADH + H+ (R00209, EC 1.2.1.104). Catalysed by pyruvate dehydrogenase E1 component subunit alpha: GNIT_2868; pyruvate dehydrogenase E1 component subunit beta: GNIT_2867; pyruvate dehydrogenase E1 component: aceE (GNIT_2673); dihydrolipoyl dehydrogenase: GNIT_2671; pyruvate dehydrogenase E2 component (dihydrolipoyllysine-residue acetyltransferase): GNIT_2672, GNIT_2866.
* Pyruvate <=> (R)-Lactate. (R)-Lactate + NAD+ <=> Pyruvate + NADH + H+ (R00704, EC 1.1.1.28). Catalysed by D-lactate dehydrogenase (quinone): dld (GNIT_1539); D-lactate dehydrogenase: ldhA (GNIT_2797).
* Pyruvate <=> L-Cysteine. L-Cysteine + H2O <=> Hydrogen sulfide + Pyruvate + Ammonia (R00782, EC 4.4.1.1, 4.4.1.13). Catalysed by cystathionine gamma-lyase: GNIT_2090; cysteine-S-conjugate beta-lyase: patB.
* L-Cystine <=> Thiocysteine. L-Cystine + H2O <=> Pyruvate + Ammonia + Thiocysteine (R02408, EC 4.4.1.1, 4.4.1.13). Catalysed by cystathionine gamma-lyase: GNIT_2090; cysteine-S-conjugate beta-lyase: patB.
* L-Cysteate <=> 3-Sulfopyruvate. L-Cysteate + 2-Oxoglutarate <=> 3-Sulfopyruvate + L-Glutamate (R02433, EC 2.6.1.1). Catalysed by aspartate aminotransferase: aspC.
* Pyruvate <=> D-Alanine. D-Alanine + 2-Oxoglutarate <=> Pyruvate + D-Glutamate (R01148, EC 2.6.1.21). Catalysed by D-alanine transaminase: dat.
* D-Alanine <=> D-Alanyl-D-alanine. ATP + 2 D-Alanine <=> ADP + Orthophosphate + D-Alanyl-D-alanine (R01150, EC 6.3.2.4). Catalysed by D-alanine-D-alanine ligase: GNIT_2694.
* Pyruvate <=> D-Alanine. D-Amino acid + Pyruvate <=> 2-Oxo acid + D-Alanine (R01344, EC 2.6.1.21). Catalysed by D-alanine transaminase: dat.
* Pyruvate <=> Mercaptopyruvate. Mercaptopyruvate + Thioredoxin <=> Hydrogen sulfide + Pyruvate + Thioredoxin disulfide (R03105, EC 2.8.1.2). Catalysed by thiosulfate/3-mercaptopyruvate sulfurtransferase: GNIT_1819.
* 3-Sulfinylpyruvate <=> 3-Sulfino-L-alanine. 3-Sulfino-L-alanine + 2-Oxoglutarate <=> 3-Sulfinylpyruvate + L-Glutamate (R02619, EC 2.6.1.1). Catalysed by aspartate aminotransferase: aspC.
* L-Cysteine + [Enzyme]-cysteine <=> [Enzyme]-S-sulfanylcysteine. [Enzyme]-cysteine + L-Cysteine <=> [Enzyme]-S-sulfanylcysteine + L-Alanine (R07460, EC 2.8.1.7). Catalysed by cysteine desulfurase: iscS (GNIT_1019).
* 3-Sulfino-L-alanine <=> Hypotaurine. 3-Sulfino-L-alanine <=> Hypotaurine + CO2 (R02466, EC 4.1.1.15). Catalysed by glutamate decarboxylase: gadB.
* Taurine <=> L-Cysteate. L-Cysteate <=> Taurine + CO2 (R01682, EC 4.1.1.15). Catalysed by glutamate decarboxylase: gadB.
* Pyruvate <=> (R)-Lactate. (R)-Lactate + Quinone <=> Pyruvate + Hydroquinone (R11591, EC 1.1.5.12). Catalysed by D-lactate dehydrogenase (quinone): dld.
* Mercaptopyruvate <=> L-Cysteine. L-Cysteine + 2-Oxoglutarate <=> Mercaptopyruvate + Glutamate (R00896, EC 2.6.1.1). Catalysed by aspartate aminotransferase: aspC.
* Methylglyoxal <=> Hydroxyacetone. Methylglyoxal + NADPH + H+ <=> Hydroxyacetone + NADP+ (R02528, EC 1.1.1.-). Catalysed by NADP-dependent alcohol dehydrogenase: GNIT_3250.
* Phosphoenolpyruvate <=> Pyruvate. Nucleoside triphosphate + Pyruvate <=> NDP + Phosphoenolpyruvate (R02320, EC 2.7.1.40). Catalysed by pyruvate kinase: GNIT_2113.
* Oxaloacetate <=> L-Aspartate. L-Aspartate + H2O + Oxygen <=> Oxaloacetate + Ammonia + Hydrogen peroxide (R00357, EC 1.4.3.16). Catalysed by L-aspartate oxidase: nadB.
* Oxaloacetate <=> Pyruvate. Oxaloacetate + 2 Sodium cation <=> Pyruvate + CO2 + 2 Sodium cation (R12212, EC 7.2.4.2). Catalysed by oxaloacetate decarboxylase (Na+ extruding) subunit alpha: pycB (GNIT_1387), oadA (GNIT_2324); oxaloacetate decarboxylase (Na+ extruding) subunit gamma: oadG (GNIT_2325); carboxybiotin decarboxylase: oadB (GNIT_2323).
* Glyoxylate <=> Glycolate. Glycolate + NAD+ <=> Glyoxylate + NADH + H+ (R00717, EC 1.1.1.29). Catalysed by glycerate dehydrogenase: GNIT_0596.
* 2-Oxoglutarate <=> Succinyl-CoA. 2-Oxoglutarate + CoA + NAD+ <=> Succinyl-CoA + CO2 + NADH + H+ (R08549, EC 1.2.1.105). Catalysed by 2-oxoglutarate dehydrogenase E1 component: GNIT_2029; dihydrolipoyl dehydrogenase: GNIT_2671; 2-oxoglutarate dehydrogenase E2 component (dihydrolipoamide succinyltransferase): GNIT_2028.
* D-Glutamate <=> D-Glutamine. D-Glutamine + H2O <=> D-Glutamate + Ammonia (R01579, EC 3.5.1.2). Catalysed by glutaminase: GNIT_0245.
* 2-Methylpropanoyl-CoA <=> 2-Methylprop-2-enoyl-CoA. 2-Methylpropanoyl-CoA + Acceptor <=> 2-Methylprop-2-enoyl-CoA + Reduced acceptor (R02661, EC 1.3.8.7). Catalysed by acyl-CoA dehydrogenase: GNIT_0102, GNIT_1556, GNIT_2583.
* 2-Methylprop-2-enoyl-CoA <=> (S)-3-Hydroxyisobutyryl-CoA. 2-Methylprop-2-enoyl-CoA + H2O <=> (S)-3-Hydroxyisobutyryl-CoA (R04224, EC 4.2.1.17). Catalysed by 3-hydroxyacyl-CoA dehydrogenase / enoyl-CoA hydratase / 3-hydroxybutyryl-CoA epimerase: fadJ; 3-hydroxyacyl-CoA dehydrogenase / enoyl-CoA hydratase / 3-hydroxybutyryl-CoA epimerase / enoyl-CoA isomerase: fadB.
* (S)-3-Hydroxyisobutyrate <=> (S)-Methylmalonate semialdehyde. (S)-3-Hydroxyisobutyrate + NAD+ <=> (S)-Methylmalonate semialdehyde + NADH + H+ (R05066, EC 1.1.1.31). Catalysed by 3-hydroxyisobutyrate dehydrogenase: mmsB (GNIT_1996).
* (S)-Methylmalonate semialdehyde <=> Propanoyl-CoA. (S)-Methylmalonate semialdehyde + CoA + NAD+ <=> Propanoyl-CoA + CO2 + NADH + H+ (R00935, EC 1.2.1.27). Catalysed by malonate-semialdehyde dehydrogenase (acetylating) / methylmalonate-semialdehyde dehydrogenase: mmsA.
* (S)-Methylmalonate semialdehyde <=> Methylmalonate. (S)-Methylmalonate semialdehyde + NAD+ + H2O <=> Methylmalonate + NADH + H+ (R03869, EC 1.2.1.3). Catalysed by aldehyde dehydrogenase (NAD+): GNIT_0627.
* 2-Methylpropanoyl-CoA <=> [Dihydrolipoyllysine-residue (2-methylpropanoyl)transferase] S-(2-methylpropanoyl)dihydrolipoyllysine. 2-Methylpropanoyl-CoA + Enzyme N6-(dihydrolipoyl)lysine <=> CoA + [Dihydrolipoyllysine-residue (2-methylpropanoyl)transferase] S-(2-methylpropanoyl)dihydrolipoyllysine (R02662, EC 2.3.1.168). Catalysed by 2-oxoisovalerate dehydrogenase E2 component (dihydrolipoyl transacylase): bkdB.
* (9Z,12Z,15Z)-Octadecatrienoic acid <=> Phosphatidylcholine. Phosphatidylcholine + H2O <=> 1-Acyl-sn-glycero-3-phosphocholine + (9Z,12Z,15Z)-Octadecatrienoic acid (R07859, EC 3.1.1.4). Catalysed by phospholipase A1/A2: pldA (GNIT_1039); TAG lipase / steryl ester hydrolase / phospholipase A2 / LPA acyltransferase: GNIT_1292.
* (9Z,12Z,15Z)-Octadecatrienoic acid <=> Phosphatidylcholine. Phosphatidylcholine + H2O <=> 2-Acyl-sn-glycero-3-phosphocholine + (9Z,12Z,15Z)-Octadecatrienoic acid (R07860, EC 3.1.1.32). Catalysed by phospholipase A1/A2: pldA.
* Phenylpyruvate <=> 2-Hydroxyphenylacetate. Phenylpyruvate + Oxygen <=> 2-Hydroxyphenylacetate + CO2 (R01372, EC 1.13.11.27). Catalysed by 4-hydroxyphenylpyruvate dioxygenase: GNIT_2800.
* D-Phenylalanine <=> Phenylpyruvate. D-Phenylalanine + 2-Oxoglutarate <=> Phenylpyruvate + D-Glutamate (R01582, EC 2.6.1.21). Catalysed by D-alanine transaminase: dat.
* 2-Phenylacetamide <=> Phenylacetic acid. 2-Phenylacetamide + H2O <=> Phenylacetic acid + Ammonia (R02540, EC 3.5.1.4). Catalysed by amidase: GNIT_3630.
* L-Phenylalanine <=> 2-Phenylacetamide. L-Phenylalanine + Oxygen <=> 2-Phenylacetamide + CO2 (R00698, EC 1.11.1.21). Catalysed by catalase-peroxidase: katG (GNIT_3085), katG (GNIT_3243).
* L-Phenylalanine <=> L-Tyrosine. Tetrahydrobiopterin + L-Phenylalanine + Oxygen <=> Dihydrobiopterin + L-Tyrosine + H2O (R01795, EC 1.14.16.1). Catalysed by phenylalanine-4-hydroxylase: phhA (GNIT_2313).
* Mandelonitrile <=> Prunasin. Prunasin + H2O <=> Mandelonitrile + D-Glucose (R02558, EC 3.2.1.21). Catalysed by beta-glucosidase: bglX (GNIT_3217), GNIT_3284.
* Prunasin <=> Amygdalin. Prunasin + D-Glucose <=> Amygdalin + H2O (R02985, EC 3.2.1.21). Catalysed by beta-glucosidase: bglX, GNIT_3284.
* Quercetin <=> Isoquercitrin. Isoquercitrin + H2O <=> Quercetin + beta-D-Glucose (R13065, EC 3.2.1.21). Catalysed by beta-glucosidase: bglX, GNIT_3284.
* 4-Coumaryl alcohol <=> p-Hydroxyphenyl lignin (R04007, EC 1.11.1.21). Catalysed by catalase-peroxidase: katG.
* Coniferyl alcohol <=> Guaiacyl lignin (R02596, EC 1.11.1.21). Catalysed by catalase-peroxidase: katG.
* Sinapyl alcohol <=> Syringyl lignin (R03919, EC 1.11.1.21). Catalysed by catalase-peroxidase: katG.
* Itaconate <=> Itaconyl-CoA. ATP + Itaconate + CoA <=> ADP + Orthophosphate + Itaconyl-CoA (R02404, EC 6.2.1.5). Catalysed by succinyl-CoA synthetase alpha subunit: sucD; succinyl-CoA synthetase beta subunit: sucC.
* Glycerone phosphate <=> Methylglyoxal. Glycerone phosphate <=> Methylglyoxal + Orthophosphate (R01016, EC 4.2.3.3). Catalysed by methylglyoxal synthase: GNIT_0484.
* GTP <=> GMP. GTP + H2O <=> GMP + Diphosphate (R00426, EC 3.6.1.9). Catalysed by nucleoside triphosphate diphosphatase: mazG.
* GTP <=> Guanosine 3'-diphosphate 5'-triphosphate. ATP + GTP <=> AMP + Guanosine 3'-diphosphate 5'-triphosphate (R00429, EC 2.7.6.5). Catalysed by GTP pyrophosphokinase: relA (GNIT_0724); GTP diphosphokinase / guanosine-3',5'-bis(diphosphate) 3'-diphosphatase: GNIT_0213, GNIT_1261.
* Guanosine 3'-diphosphate 5'-triphosphate <=> Guanosine 3',5'-bis(diphosphate). Guanosine 3'-diphosphate 5'-triphosphate + H2O <=> Guanosine 3',5'-bis(diphosphate) + Orthophosphate (R03409, EC 3.6.1.11, 3.6.1.40). Catalysed by exopolyphosphatase / guanosine-5'-triphosphate,3'-diphosphate pyrophosphatase: gppA (GNIT_0607), ppx (GNIT_2726).
* Guanosine 3',5'-bis(diphosphate) <=> GDP. Guanosine 3',5'-bis(diphosphate) + H2O <=> GDP + Diphosphate (R00336, EC 3.1.7.2). Catalysed by GTP diphosphokinase / guanosine-3',5'-bis(diphosphate) 3'-diphosphatase: GNIT_0213, GNIT_1261.
* GDP <=> GTP. GTP + Pyruvate <=> GDP + Phosphoenolpyruvate (R00430, EC 2.7.1.40). Catalysed by pyruvate kinase: GNIT_2113.
* GTP <=> 3',5'-Cyclic GMP. GTP <=> 3',5'-Cyclic GMP + Diphosphate (R00434, EC 4.6.1.1). Catalysed by adenylate cyclase: GNIT_0436, GNIT_2132.
* Xanthosine 5'-phosphate <=> Xanthosine. Xanthosine 5'-phosphate + H2O <=> Xanthosine + Orthophosphate (R02719, EC 3.1.3.5). Catalysed by 5'-nucleotidase / UDP-sugar diphosphatase: GNIT_0633.
* Xanthosine <=> Xanthine. Xanthosine + Orthophosphate <=> Xanthine + alpha-D-Ribose 1-phosphate (R02297, EC 2.4.2.1). Catalysed by purine/pyrimidine-nucleoside phosphorylase: GNIT_1416.
* dGTP <=> dGMP. dGTP + H2O <=> dGMP + Diphosphate (R01855, EC 3.6.1.-). Catalysed by XTP/dITP diphosphohydrolase: GNIT_0978.
* dGTP <=> Deoxyguanosine. dGTP + H2O <=> Deoxyguanosine + Triphosphate (R01856, EC 3.1.5.1). Catalysed by dGTPase: dgt (GNIT_1741).
* Deoxyguanosine <=> dGMP. dGMP + H2O <=> Deoxyguanosine + Orthophosphate (R01968, EC 3.1.3.5, 3.1.3.89). Catalysed by 5'-deoxynucleotidase: GNIT_1742; 5'-nucleotidase / UDP-sugar diphosphatase: GNIT_0633.
* Dihydrofolate <=> Folate. Dihydrofolate + NAD+ <=> Folate + NADH + H+ (R02235, EC 1.5.1.3). Catalysed by dihydrofolate reductase: folA.
* Folate <=> Tetrahydrofolate. Tetrahydrofolate + 2 NAD+ <=> Folate + 2 NADH + 2 H+ (R00937, EC 1.5.1.3). Catalysed by dihydrofolate reductase: folA.
* Tetrahydrofolate <=> 10-Formyltetrahydrofolate. 10-Formyltetrahydrofolate + H2O <=> Formate + Tetrahydrofolate (R00944, EC 3.5.1.10). Catalysed by formyltetrahydrofolate deformylase: purU (GNIT_0403).
* Folinic acid <=> 5,10-Methenyltetrahydrofolate. ATP + Folinic acid + H+ <=> ADP + Orthophosphate + 5,10-Methenyltetrahydrofolate (R02301, EC 6.3.3.2). Catalysed by 5-formyltetrahydrofolate cyclo-ligase: GNIT_2662.
* Tetrahydrofolate <=> 10-Formyltetrahydrofolate. L-Methionyl-tRNA + 10-Formyltetrahydrofolate <=> Tetrahydrofolate + N-Formylmethionyl-tRNA (R03940, EC 2.1.2.9). Catalysed by methionyl-tRNA formyltransferase: fmt (GNIT_0020), GNIT_0801.
* Tetrahydrofolate <=> 5,10-Methenyltetrahydrofolate. 5'-Phosphoribosylglycinamide + 5,10-Methenyltetrahydrofolate + H2O <=> 5'-Phosphoribosyl-N-formylglycinamide + Tetrahydrofolate (R04326, EC 2.1.2.2). Catalysed by phosphoribosylglycinamide formyltransferase 1: purN.
* Folate <=> Tetrahydrofolate. Tetrahydrofolate + 2 NADP+ <=> Folate + 2 NADPH + 2 H+ (R00940, EC 1.5.1.3). Catalysed by dihydrofolate reductase: folA.
* Dihydrofolate <=> Folate. Dihydrofolate + NADP+ <=> Folate + NADPH + H+ (R02236, EC 1.5.1.3). Catalysed by dihydrofolate reductase: folA.
* L-Methionine <=> Methanethiol. O-Acetyl-L-homoserine + Methanethiol <=> L-Methionine + Acetate (R00651, EC 2.5.1.49). Catalysed by O-acetylhomoserine (thiol)-lyase: metB (GNIT_1914), metY (GNIT_2963).
* Thiosulfate <=> Sulfite. Thiosulfate + Cyanide ion <=> Sulfite + Thiocyanate (R01931, EC 2.8.1.1). Catalysed by thiosulfate/3-mercaptopyruvate sulfurtransferase: GNIT_1819; thiosulfate sulfurtransferase: glpE (GNIT_0065); thiosulfate sulfurtransferase: GNIT_0869.
* P1,P4-Bis(5'-adenosyl)tetraphosphate <=> ADP. P1,P4-Bis(5'-adenosyl)tetraphosphate + H2O <=> 2 ADP (R00125, EC 3.6.1.41). Catalysed by bis(5'-nucleosyl)-tetraphosphatase (symmetrical): apaH (GNIT_0695).
* AMP <=> Adenine. AMP + H2O <=> Adenine + D-Ribose 5-phosphate (R00182, EC 3.2.2.4). Catalysed by pyrimidine/purine-5'-nucleotide nucleosidase: GNIT_2476.
* Adenosine <=> Adenine. Adenosine + Orthophosphate <=> Adenine + alpha-D-Ribose 1-phosphate (R01561, EC 2.4.2.1). Catalysed by purine-nucleoside/S-methyl-5'-thioadenosine phosphorylase / adenosine deaminase: GNIT_1127; purine/pyrimidine-nucleoside phosphorylase: GNIT_1416.
* AMP <=> Adenine. AMP + Diphosphate <=> Adenine + 5-Phospho-alpha-D-ribose 1-diphosphate (R00190, EC 2.4.2.7). Catalysed by adenine phosphoribosyltransferase: GNIT_1141.
* ATP <=> AMP. ATP + H2O <=> AMP + Diphosphate (R00087, EC 3.6.1.9). Catalysed by nucleoside triphosphate diphosphatase: mazG.
* ATP <=> 3',5'-Cyclic AMP. ATP <=> 3',5'-Cyclic AMP + Diphosphate (R00089, EC 4.6.1.1). Catalysed by adenylate cyclase: GNIT_0436, GNIT_2132.
* dATP <=> dADP. dATP + Pyruvate <=> dADP + Phosphoenolpyruvate (R01138, EC 2.7.1.40). Catalysed by pyruvate kinase: GNIT_2113.
* dADP <=> dAMP. ATP + dAMP <=> ADP + dADP (R01547, EC 2.7.4.3). Catalysed by adenylate kinase: GNIT_1145.
* dAMP <=> Deoxyadenosine. dAMP + H2O <=> Deoxyadenosine + Orthophosphate (R02088, EC 3.1.3.5, 3.1.3.89). Catalysed by 5'-deoxynucleotidase: GNIT_1742; 5'-nucleotidase / UDP-sugar diphosphatase: GNIT_0633.
* Deoxyadenosine <=> Deoxyinosine. Deoxyadenosine + H2O <=> Deoxyinosine + Ammonia (R02556, EC 3.5.4.4). Catalysed by adenosine deaminase: GNIT_1752.
* L-Methionine <=> Methanethiol. L-Methionine + H2O <=> Methanethiol + Ammonia + 2-Oxobutanoate (R00654, EC 4.4.1.11). Catalysed by methionine-gamma-lyase: GNIT_0139, GNIT_2832.
* L-Methionine <=> L-Methionine S-oxide. L-Methionine + Thioredoxin disulfide + H2O <=> L-Methionine S-oxide + Thioredoxin (R02025, EC 1.8.4.14). Catalysed by L-methionine (R)-S-oxide reductase: GNIT_1893.
* Cob(I)yrinate a,c diamide <=> Adenosyl cobyrinate a,c diamide. Cob(I)yrinate a,c diamide + ATP <=> Adenosyl cobyrinate a,c diamide + Triphosphate (R05220, EC 2.5.1.17). Catalysed by cob(I)alamin adenosyltransferase: GNIT_1675.
* 1-(5'-Phosphoribosyl)-5-amino-4-imidazolecarboxamide <=> 5-Amino-4-imidazolecarboxyamide. 1-(5'-Phosphoribosyl)-5-amino-4-imidazolecarboxamide + Diphosphate <=> 5-Amino-4-imidazolecarboxyamide + 5-Phospho-alpha-D-ribose 1-diphosphate (R04378, EC 2.4.2.7). Catalysed by adenine phosphoribosyltransferase: GNIT_1141.
* Hypoxanthine <=> Adenine. Adenine + H2O <=> Hypoxanthine + Ammonia (R01244, EC 3.5.4.2). Catalysed by adenine deaminase: GNIT_0078.
* Dimethylallyl diphosphate <=> tRNA containing 6-isopentenyladenosine. Dimethylallyl diphosphate + tRNA adenine <=> Diphosphate + tRNA containing 6-isopentenyladenosine (R01122, EC 2.5.1.75). Catalysed by tRNA dimethylallyltransferase: miaA (GNIT_3142).
* 3-Methyl-2-oxobutanoic acid <=> L-Valine. L-Valine + Pyruvate <=> 3-Methyl-2-oxobutanoic acid + L-Alanine (R01215, EC 2.6.1.66). Catalysed by alanine-synthesizing transaminase: GNIT_1743.
* 3-Methyl-2-oxobutanoic acid <=> L-Valine. L-Valine + H2O + NAD+ <=> 3-Methyl-2-oxobutanoic acid + Ammonia + NADH + H+ (R01434, EC 1.4.1.9). Catalysed by leucine dehydrogenase: GNIT_2308.
* 3-Methyl-2-oxobutanoic acid <=> [Dihydrolipoyllysine-residue (2-methylpropanoyl)transferase] S-(2-methylpropanoyl)dihydrolipoyllysine. 3-Methyl-2-oxobutanoic acid + Enzyme N6-(lipoyl)lysine <=> [Dihydrolipoyllysine-residue (2-methylpropanoyl)transferase] S-(2-methylpropanoyl)dihydrolipoyllysine + CO2 (R01701, EC 1.2.4.4). Catalysed by 2-oxoisovalerate dehydrogenase E1 component subunit alpha: bkdA1; 2-oxoisovalerate dehydrogenase E1 component subunit beta: bkdA2.
* 2-Oxobutanoate <=> 2-(alpha-Hydroxypropyl)thiamine diphosphate. 2-Oxobutanoate + Thiamin diphosphate <=> 2-(alpha-Hydroxypropyl)thiamine diphosphate + CO2 (R10996, EC 1.2.4.4). Catalysed by 2-oxoisovalerate dehydrogenase E1 component subunit alpha: bkdA1; 2-oxoisovalerate dehydrogenase E1 component subunit beta: bkdA2.
* 2-(alpha-Hydroxypropyl)thiamine diphosphate <=> Enzyme N6-(S-propyldihydrolipoyl)lysine. 2-(alpha-Hydroxypropyl)thiamine diphosphate + Enzyme N6-(lipoyl)lysine <=> Enzyme N6-(S-propyldihydrolipoyl)lysine + Thiamin diphosphate (R10997, EC 1.2.4.4). Catalysed by 2-oxoisovalerate dehydrogenase E1 component subunit alpha: bkdA1; 2-oxoisovalerate dehydrogenase E1 component subunit beta: bkdA2.
* (S)-3-Methyl-2-oxopentanoic acid <=> L-Isoleucine. L-Isoleucine + NAD+ + H2O <=> (S)-3-Methyl-2-oxopentanoic acid + Ammonia + NADH + H+ (R02196, EC 1.4.1.9). Catalysed by leucine dehydrogenase: GNIT_2308.
* (S)-3-Methyl-2-oxopentanoic acid <=> [Dihydrolipoyllysine-residue (2-methylpropanoyl)transferase] S-(2-methylbutanoyl)dihydrolipoyllysine. (S)-3-Methyl-2-oxopentanoic acid + Enzyme N6-(lipoyl)lysine <=> [Dihydrolipoyllysine-residue (2-methylpropanoyl)transferase] S-(2-methylbutanoyl)dihydrolipoyllysine + CO2 (R04225, EC 1.2.4.4). Catalysed by 2-oxoisovalerate dehydrogenase E1 component subunit alpha: bkdA1; 2-oxoisovalerate dehydrogenase E1 component subunit beta: bkdA2.
* (S)-2-Methylbutanoyl-CoA <=> [Dihydrolipoyllysine-residue (2-methylpropanoyl)transferase] S-(2-methylbutanoyl)dihydrolipoyllysine. (S)-2-Methylbutanoyl-CoA + Enzyme N6-(dihydrolipoyl)lysine <=> CoA + [Dihydrolipoyllysine-residue (2-methylpropanoyl)transferase] S-(2-methylbutanoyl)dihydrolipoyllysine (R03174, EC 2.3.1.168). Catalysed by 2-oxoisovalerate dehydrogenase E2 component (dihydrolipoyl transacylase): bkdB.
* D-Fructose <=> D-Fructose 6-phosphate. ATP + D-Fructose <=> ADP + D-Fructose 6-phosphate (R00760, EC 2.7.1.4). Catalysed by fructokinase: GNIT_1363.
* D-Fructose 1-phosphate <=> Glycerone phosphate. D-Fructose 1-phosphate <=> Glycerone phosphate + D-Glyceraldehyde (R02568, EC 4.1.2.13). Catalysed by fructose-bisphosphate aldolase, class I: GNIT_2727.
* beta-D-Glucose <=> beta-D-Glucose 6-phosphate. ATP + beta-D-Glucose <=> ADP + beta-D-Glucose 6-phosphate (R01600, EC 2.7.1.2). Catalysed by glucokinase: glk.
* CTP <=> CMP. CTP + H2O <=> CMP + Diphosphate (R00515, EC 3.6.1.9, 3.6.1.-). Catalysed by nucleoside triphosphate diphosphatase: mazG; nucleoside triphosphate pyrophosphatase: maf (GNIT_0351).
* CMP <=> Cytosine. CMP + H2O <=> Cytosine + D-Ribose 5-phosphate (R00510, EC 3.2.2.10). Catalysed by pyrimidine/purine-5'-nucleotide nucleosidase: GNIT_2476.
* CMP <=> Cytidine. CMP + H2O <=> Cytidine + Orthophosphate (R00511, EC 3.1.3.5). Catalysed by 5'-nucleotidase / UDP-sugar diphosphatase: GNIT_0633.
* Cytidine <=> Uridine. Cytidine + H2O <=> Uridine + Ammonia (R01878, EC 3.5.4.5). Catalysed by cytidine deaminase: GNIT_0433.
* Cytidine <=> Cytosine. Cytidine + Orthophosphate <=> Cytosine + alpha-D-Ribose 1-phosphate (R02296, EC 2.4.2.2). Catalysed by purine/pyrimidine-nucleoside phosphorylase: GNIT_1416.
* CMP <=> Cytidine. ATP + Cytidine <=> ADP + CMP (R00513, EC 2.7.1.48). Catalysed by uridine kinase: udk (GNIT_2774).
* CMP <=> Cytidine. UTP + Cytidine <=> UDP + CMP (R00516). Catalysed by uridine kinase: udk.
* CMP <=> Cytidine. GTP + Cytidine <=> GDP + CMP (R00517, EC 2.7.1.48). Catalysed by uridine kinase: udk.
* CMP <=> Cytidine. dATP + Cytidine <=> dADP + CMP (R01548). Catalysed by uridine kinase: udk.
* CMP <=> Cytidine. dGTP + Cytidine <=> dGDP + CMP (R02091). Catalysed by uridine kinase: udk.
* CMP <=> Cytidine. dCTP + Cytidine <=> dCDP + CMP (R02371). Catalysed by uridine kinase: udk.
* CMP <=> Cytidine. dUTP + Cytidine <=> dUDP + CMP (R02372). Catalysed by uridine kinase: udk.
* CDP <=> CMP. ATP + CMP <=> ADP + CDP (R00512, EC 2.7.4.25). Catalysed by CMP/dCMP kinase: cmk (GNIT_1779).
* dCTP <=> dUTP. dCTP + H2O <=> dUTP + Ammonia (R02325, EC 3.5.4.13). Catalysed by dCTP deaminase: dcd (GNIT_1480).
* dUDP <=> dUMP. ATP + dUMP <=> ADP + dUDP (R02098, EC 2.7.4.9). Catalysed by dTMP kinase: GNIT_1736.
* Glutaconyl-1-CoA <=> Crotonoyl-CoA. Glutaconyl-1-CoA <=> Crotonoyl-CoA + CO2 (R03028, EC 1.3.8.6, 7.2.4.5). Catalysed by carboxybiotin decarboxylase: oadB.
* D-Lysine <=> 6-Amino-2-oxohexanoate. D-Lysine + 2-Oxo acid <=> 6-Amino-2-oxohexanoate + D-Amino acid (R02851, EC 2.6.1.21). Catalysed by D-alanine transaminase: dat.

The pathway described above: Metabolic pathways - Brumicola nitratireducens
KEGG pathway gni01100
